Lysine biosynthesis in an organism or community that the file does not name
Subsystem of Model Exported from COBRA Toolbox (emilpaulitz/PCM), a genome-scale metabolic model of an organism or community that the file does not name. It holds 7 reactions and 6 genes.

- Adenosine 5-triphosphate + Aspartate -> Adenosine 5-diphosphate + Aspartyl-4-phosphate in the chloroplast. ATP:L-aspartate 4-phosphotransferase (EC 2.7.2.4), no gene assigned.
- NADP+ + Orthophosphate + Aspartate 4-semialdehyde <-> NADPH + H+, proton + Aspartyl-4-phosphate in the chloroplast. L-Aspartate-4-semialdehyde:NADP+ oxidoreductase (phosphorylating) (EC 1.2.1.11), encoded by EZV62_018376.
- NADP+ + Homoserine <-> NADPH + H+, proton + Aspartate 4-semialdehyde in the chloroplast. L-homoserine:NADP+ oxidoreductase (EC 1.1.1.3), no gene assigned.
- H2O, water + NAD+ + 2,3,4,5-Tetrahydrodipicolinate <-> NADH + H+, proton + (2S,4S)-4-Hydroxy-2,3,4,5-tetrahydrodipicolinate in the chloroplast. 2,3,4,5-tetrahydrodipicolinate:NAD+ 4-oxidoreductase (EC 1.17.1.8), encoded by EZV62_024698 or EZV62_027379.
- H2O, water + NADP+ + 2,3,4,5-Tetrahydrodipicolinate <-> NADPH + H+, proton + (2S,4S)-4-Hydroxy-2,3,4,5-tetrahydrodipicolinate in the chloroplast. 2,3,4,5-tetrahydrodipicolinate:NADP+ 4-oxidoreductase (EC 1.17.1.8), encoded by EZV62_024698 or EZV62_027379.
- alpha-Ketoglutarate, 2-Oxoglutarate + Diaminopimelate <-> H2O, water + Glutamate + H+, proton + 2,3,4,5-Tetrahydrodipicolinate in the chloroplast. LL-2,6-diaminoheptanedioate:2-oxoglutarate aminotransferase (EC 2.6.1.83), encoded by EZV62_016785 or lcl_VAHF01000007.1_prot_TXG58956.1_1500.
- Diaminopimelate <-> meso-Diaminopimelate in the chloroplast. LL-2,6-Diaminoheptanedioate 2-epimerase (EC 5.1.1.7), encoded by EZV62_016388.